One subsystem of AGORA2 Enterococcus faecalis B1376, a genome-scale metabolic model of Enterococcus faecalis B1376, version 2.01: 180 reactions and 126 genes.

1. Demand for ATP, Cytosolic
   ATP + Water -> ADP + proton + hydrogenphosphate  (cytosol)
   MetaNetX MNXR892

2. DNA replication
   -> DNA replication  (cytosol)
   Genes: QAK_RS06490 and QAK_RS10570 and (QAK_RS15580 or QAK_RS09310 or QAK_RS05230) and QAK_RS06550 and (QAK_RS20815 or QAK_RS19655 or QAK_RS20695 or QAK_RS21030 or QAK_RS20440 or QAK_RS13695 or QAK_RS13745 or QAK_RS20170) and QAK_RS19690 and QAK_RS07015 and QAK_RS14845 and QAK_RS06860 and QAK_RS11950 and QAK_RS19670 and QAK_RS14840 and QAK_RS11860 and QAK_RS06410 and QAK_RS19665 and QAK_RS17880 and QAK_RS06855 and unknown gene and QAK_RS06495 and QAK_RS17745 and unknown gene and QAK_RS19685 and QAK_RS16370

3. Protein biosynthesis
   -> Protein biosynthesis  (cytosol)
   Genes: QAK_RS11485 and QAK_RS16005 and QAK_RS08520 and QAK_RS18900 and QAK_RS04715 and QAK_RS18650 and QAK_RS18915 and (QAK_RS14190 or QAK_RS13970 or QAK_RS16390) and QAK_RS10685 and QAK_RS19485 and QAK_RS14865 and QAK_RS12325 and QAK_RS17620 and QAK_RS15735 and QAK_RS05730 and QAK_RS14860 and QAK_RS18895 and (QAK_RS12315 or QAK_RS11720 or QAK_RS18225 or QAK_RS14200) and QAK_RS18865 and QAK_RS18350 and QAK_RS17870 and QAK_RS19650 and QAK_RS18910 and QAK_RS18675 and QAK_RS04440 and QAK_RS18825 and QAK_RS18980 and QAK_RS19660 and QAK_RS18875 and QAK_RS11650 and QAK_RS18890 and QAK_RS04445 and QAK_RS10225 and QAK_RS14855 and QAK_RS15810 and QAK_RS10350 and QAK_RS18950 and QAK_RS08525 and QAK_RS18920 and QAK_RS15210 and unknown gene and QAK_RS15995 and QAK_RS18885 and QAK_RS10555 and QAK_RS18925 and QAK_RS16625 and QAK_RS10385 and QAK_RS19640 and QAK_RS11655 and QAK_RS18945 and QAK_RS18855 and QAK_RS10380 and QAK_RS16165 and QAK_RS10425 and QAK_RS17595 and QAK_RS07235 and QAK_RS18975 and QAK_RS18860 and QAK_RS15740 and QAK_RS11660 and QAK_RS18820 and QAK_RS18345 and QAK_RS19695 and QAK_RS17835 and QAK_RS18810 and QAK_RS18905 and QAK_RS18940 and QAK_RS19495 and (QAK_RS14405 or QAK_RS07445) and QAK_RS18930 and QAK_RS18935 and QAK_RS08185 and QAK_RS18830 and QAK_RS18850 and QAK_RS18870 and (QAK_RS14185 or QAK_RS18220 or QAK_RS18880) and (QAK_RS19240 or QAK_RS19910)

4. RNA transcription
   -> RNA transcription  (cytosol)
   Genes: QAK_RS18380 and QAK_RS04820 and QAK_RS06585 and QAK_RS18815 and QAK_RS06415 and QAK_RS18375 and QAK_RS17750 and unknown gene and QAK_RS05180 and QAK_RS04825 and QAK_RS08190 and QAK_RS19700 and unknown gene

Boundary reactions, cytosol, leaves the system: 2-(Hydroxymethyl)phenol; 4-Hydroxy-benzyl alcohol; 5-deoxyribose; 5-Methylthio-D-ribose; glycolaldehyde; Hydroquinone; Sodium; teichuronic acid (GlcA + GalNac, 45 repeating unit).

Boundary reactions, cytosol, both ways: 4,5-dihydroxy-2,3-pentanedione; Produced biomass; Peptidoglycan polymer (n-1 subunits).

Boundary reactions, extracellular space, both ways: 1,5-Diaminopentane; 2-Oxobutanoate; L-dopa; 4-Aminobenzoate; 4-Amino-5-hydroxymethyl-2-methylpyrimidine; 5-Fluorouracil; 5-Methyltetrahydrofolate; 7-Aminoclonazepam; Acetate; Acetaldehyde; N-acetyl-D-glucosamine; (R)-Acetoin; Adenine; Adenosine; Adenosylcobalamin; L-alanine; L-alanyl-L-aspartate; L-alanyl-L-glutamine; L-alanyl-L-glutamate; L-alanylglycine; L-alanyl-L-histidine; L-alanyl-L-leucine; L-alanyl-L-threonine; Allantoin; 7-Amino Nitrozepam; L-arabinose; Arbutin; L-arginine; Arsenobetaine; L-asparagine; L-aspartate; Biotin; calcium(2+); Cob(I)alamin; Cob(II)alamin; Cadmium; cellobiose; L-cysteinylglycine; Chloramphenicol; Choline; Choline sulfate; Citrate; Chloride; Carbon dioxide; Co2+; L-Carnitine; cytosine; crotonobetaine; Cu2+; L-cysteine; Clonazepam; Gemcitabine; 2,2-Difluorodeoxyuridine; Dopamine; 2-deoxy-D-ribose; Ethanolamine; Ethanol; 5-Fluorocytosine; Fe2+; Fe3+; Ferrichrome; Folate; Formate; D-Fructose; D-Galactose; galactitol; D-Glucosamine; gamma-butyrobetaine; D-glucose; D-gluconate; L-glutamine; L-glutamate; Glycine; Glycyl-L-asparagine; Glycyl-L-aspartate; glycine betaine; Glycerol; Gly-Cys; Glycyl-L-glutamine; Glycyl-L-glutamate; Glycylleucine; Glycyl-L-methionine; Glycylphenylalanine; Glycylproline; Glycyl-L-tyrosine; Guanine; proton; Water; Hydrogen sulfide; Hg2+; L-histidine; Hypoxanthine; L-isoleucine; potassium; Kestose (2 fru, 1 glc inulin-type fructo-oligosaccharide); Kestopentaose (4 fru, 1 glc inulin-type fructo-oligosaccharide); Kestotetraose (3 fru, 1 glc inulin-type fructo-oligosaccharide); L-lactate; Lactulose; Lactose; L-leucine; L-lysine; L-malate; Maltose; Maltohexaose; maltotriose; D-Mannose; D-Methionine; L-methionine; L-methionyl-L-alanine; L-methionine-R-sulfoxide; L-Methionine Sulfoxide; magnesium; Mn2+; D-Mannitol; Menaquinone 7; Menaquinone 8; Sodium; Nicotinate; Nitrosochloramphenicol; Ammonium; NMN; Nitrite; Nitrate; Nitrazepam, Benzalin, Neozepam; O2; Ornithine; Lead; L-phenylalanine; Protoheme; hydrogenphosphate; (R)-Pantothenate; Diphosphate; L-proline; Putrescine; Pyridoxamine; Pyridoxal; Pyridoxine; Pyruvate; Ubiquinone-8; R406; R788 (Fostamatinib); D-ribose; Riboflavin; Salicin; D-glucitol; L-serine; sulfate; Spermidine; Succinate.

Boundary reactions, extracellular space, both ways: Sucrose; 5,6,7,8-Tetrahydrofolate; Thiamin; L-threonine; trimethylamine; Trimethylamine N-oxide; Trehalose; L-tryptophan; Tyramine; L-tyrosine; uracil; Urea; L-valine; Xanthine; Zinc.

Genes: QAK_RS06490, QAK_RS10570, QAK_RS15580, QAK_RS09310, QAK_RS05230, QAK_RS06550, QAK_RS20815, QAK_RS19655, QAK_RS20695, QAK_RS21030, QAK_RS20440, QAK_RS13695, QAK_RS13745, QAK_RS20170, QAK_RS19690, QAK_RS07015, QAK_RS14845, QAK_RS06860, QAK_RS11950, QAK_RS19670, QAK_RS14840, QAK_RS11860, QAK_RS06410, QAK_RS19665, QAK_RS17880, QAK_RS06855, QAK_RS06495, QAK_RS17745, QAK_RS19685, QAK_RS16370, QAK_RS11485, QAK_RS16005, QAK_RS08520, QAK_RS18900, QAK_RS04715, QAK_RS18650, QAK_RS18915, QAK_RS14190, QAK_RS13970, QAK_RS16390, QAK_RS10685, QAK_RS19485, QAK_RS14865, QAK_RS12325, QAK_RS17620, QAK_RS15735, QAK_RS05730, QAK_RS14860, QAK_RS18895, QAK_RS12315, QAK_RS11720, QAK_RS18225, QAK_RS14200, QAK_RS18865, QAK_RS18350, QAK_RS17870, QAK_RS19650, QAK_RS18910, QAK_RS18675, QAK_RS04440, QAK_RS18825, QAK_RS18980, QAK_RS19660, QAK_RS18875, QAK_RS11650, QAK_RS18890, QAK_RS04445, QAK_RS10225, QAK_RS14855, QAK_RS15810, QAK_RS10350, QAK_RS18950, QAK_RS08525, QAK_RS18920, QAK_RS15210, QAK_RS15995, QAK_RS18885, QAK_RS10555, QAK_RS18925, QAK_RS16625, QAK_RS10385, QAK_RS19640, QAK_RS11655, QAK_RS18945, QAK_RS18855, QAK_RS10380, QAK_RS16165, QAK_RS10425, QAK_RS17595, QAK_RS07235, QAK_RS18975, QAK_RS18860, QAK_RS15740, QAK_RS11660, QAK_RS18820, QAK_RS18345, QAK_RS19695, QAK_RS17835, QAK_RS18810, QAK_RS18905, QAK_RS18940, QAK_RS19495, QAK_RS14405, QAK_RS07445, QAK_RS18930, QAK_RS18935, QAK_RS08185, QAK_RS18830, QAK_RS18850, QAK_RS18870, QAK_RS14185, QAK_RS18220, QAK_RS18880, QAK_RS19240, QAK_RS19910, QAK_RS18380, QAK_RS04820, QAK_RS06585, QAK_RS18815, QAK_RS06415, QAK_RS18375, QAK_RS17750, QAK_RS05180, QAK_RS04825, QAK_RS08190, QAK_RS19700

Subsystem: Exchange/demand reaction